Pathway: Biosynthesis of nucleotide sugars - Juglans regia (English walnut)
KEGG pathway jre01250
Organism: Juglans regia (English walnut) (Eukaryotes > Plants > Eudicots > Walnut family)
Projected from a reference pathway through KEGG orthologs, so not all of it need apply to this organism.
Class: Pathway map

## UDP-GlcNAc biosynthesis, eukaryotes, Fru-6P => UDP-GlcNAc (module M00892, complete in this genome)
Step 1: D-Fructose 6-phosphate => D-Glucosamine 6-phosphate. L-Glutamine + D-Fructose 6-phosphate <=> L-Glutamate + D-Glucosamine 6-phosphate (R00768, EC 2.6.1.16). Catalysed by glutamine---fructose-6-phosphate transaminase (isomerizing): 109001291.
Step 2: D-Glucosamine 6-phosphate => N-Acetyl-D-glucosamine 6-phosphate. Acetyl-CoA + D-Glucosamine 6-phosphate <=> CoA + N-Acetyl-D-glucosamine 6-phosphate (R02058, EC 2.3.1.4). Catalysed by glucosamine-phosphate N-acetyltransferase: 108979803, 108985702.
Step 3: N-Acetyl-D-glucosamine 6-phosphate <=> N-Acetyl-alpha-D-glucosamine 1-phosphate (R08193, EC 5.4.2.3). Catalysed by phosphoacetylglucosamine mutase: 109004232, 109012200.
Step 4: N-Acetyl-alpha-D-glucosamine 1-phosphate => UDP-N-acetyl-alpha-D-glucosamine. UTP + N-Acetyl-alpha-D-glucosamine 1-phosphate <=> Diphosphate + UDP-N-acetyl-alpha-D-glucosamine (R00416, EC 2.7.7.23). Catalysed by UDP-N-acetylglucosamine/UDP-N-acetylgalactosamine diphosphorylase: 108996252.

## UDP-Glc biosynthesis, Glc => UDP-Glc (module M00549, complete in this genome)
Step 1: alpha-D-Glucose => alpha-D-Glucose 6-phosphate. ATP + alpha-D-Glucose <=> ADP + alpha-D-Glucose 6-phosphate (R01786, EC 2.7.1.1). Catalysed by hexokinase: 108987230, 108994655, 109000874, 109018000, 109021721.
Step 2: alpha-D-Glucose 6-phosphate => D-Glucose 1-phosphate. D-Glucose 1-phosphate <=> alpha-D-Glucose 6-phosphate (R00959, EC 5.4.2.2). Catalysed by phosphoglucomutase: 108995508, 108998598, 109003961.
Step 3: D-Glucose 1-phosphate => UDP-glucose. UTP + D-Glucose 1-phosphate <=> Diphosphate + UDP-glucose (R00289, EC 2.7.7.64, 2.7.7.9). Catalysed by UTP--glucose-1-phosphate uridylyltransferase: 108984075, 108988189; UDP-sugar pyrophosphorylase: 109004826, 109012130.

## UDP-Xyl/L-Ara biosynthesis, UDP-Glc => UDP-Xyl => UDP-L-Ala (module M00997, complete in this genome)
Step 1: UDP-glucose => UDP-glucuronate. UDP-glucose + H2O + 2 NAD+ <=> UDP-glucuronate + 2 NADH + 2 H+ (R00286, EC 1.1.1.22). Catalysed by UDPglucose 6-dehydrogenase: 108988033, 108988034, 108989380, 108990952, 108999461.
Step 2: UDP-glucuronate => UDP-D-xylose. UDP-glucuronate <=> UDP-D-xylose + CO2 (R01384, EC 4.1.1.35). Catalysed by UDP-glucuronate decarboxylase: 108983505, 108986350, 108986871, 108994716, 109006382, 109008364, 109019715; UDP-apiose/xylose synthase: 108985441, 109000669.
Step 3: UDP-D-xylose <=> UDP-L-arabinose. UDP-L-arabinose <=> UDP-D-xylose (R01473, EC 5.1.3.5). Catalysed by UDP-arabinose 4-epimerase: 108981660, 108996961.

## UDP-L-Rha biosynthesis, UDP-Glc => UDP-L-Rha (module M01021, complete in this genome)
Step 1: UDP-glucose => UDP-4-dehydro-6-deoxy-D-glucose. UDP-glucose <=> UDP-4-dehydro-6-deoxy-D-glucose + H2O (R00293, EC 4.2.1.76). Catalysed by UDP-glucose 4,6-dehydratase: 109000206, 109003254, 109011912.
Step 2: UDP-4-dehydro-6-deoxy-D-glucose <=> UDP-4-keto-rhamnose (R08704, EC 1.1.1.-, 5.1.3.-). Catalysed by 3,5-epimerase/4-reductase: 108990692, 108990870.
Step 3: UDP-4-keto-rhamnose => UDP-L-rhamnose. UDP-4-keto-rhamnose + NADPH + H+ <=> UDP-L-rhamnose + NADP+ (R08705, EC 1.1.1.-). Catalysed by 3,5-epimerase/4-reductase: 108990692, 108990870.

## UDP-GlcA biosynthesis, myo-inositol => GlcA => UDP-GlcA (module M00994, complete in this genome)
Step 1: myo-Inositol => D-Glucuronate. myo-Inositol + Oxygen <=> D-Glucuronate + H2O (R01184, EC 1.13.99.1). Catalysed by inositol oxygenase: 108988306, 109002465, 109007875, 109010113, 109010257, 109021208.
Step 2: D-Glucuronate => D-Glucuronate 1-phosphate. ATP + D-Glucuronate <=> ADP + D-Glucuronate 1-phosphate (R01476, EC 2.7.1.43). Catalysed by glucuronokinase: 108982498, 109010180.
Step 3: D-Glucuronate 1-phosphate => UDP-glucuronate. UTP + D-Glucuronate 1-phosphate <=> Diphosphate + UDP-glucuronate (R01381, EC 2.7.7.64). Catalysed by UDP-sugar pyrophosphorylase: 109004826, 109012130.

## GDP-Man biosynthesis, Man => GDP-Man (module M01015, complete in this genome)
Step 1: D-Mannose => D-Mannose 6-phosphate. ATP + D-Mannose <=> ADP + D-Mannose 6-phosphate (R01326, EC 2.7.1.1). Catalysed by hexokinase: 108987230, 108994655, 109000874, 109018000, 109021721.
Step 2: D-Mannose 6-phosphate <=> D-Mannose 1-phosphate (R01818, EC 5.4.2.8). Catalysed by phosphomannomutase: 109009383, 109012105.
Step 3: D-Mannose 1-phosphate => GDP-mannose. GTP + D-Mannose 1-phosphate <=> Diphosphate + GDP-mannose (R00885, EC 2.7.7.13). Catalysed by mannose-1-phosphate guanylyltransferase: 108992887, 108999188, 109010025, 109019608.

## UDP-L-Ara biosynthesis, L-Ala => UDP-L-Ala (module M00998, complete in this genome)
Step 1: L-Arabinose => beta-L-Arabinose 1-phosphate. ATP + L-Arabinose <=> ADP + beta-L-Arabinose 1-phosphate (R01754, EC 2.7.1.46). Catalysed by L-arabinokinase: 109009157, 109009541.
Step 2: beta-L-Arabinose 1-phosphate => UDP-L-arabinose. UTP + beta-L-Arabinose 1-phosphate <=> Diphosphate + UDP-L-arabinose (R03077, EC 2.7.7.64). Catalysed by UDP-sugar pyrophosphorylase: 109004826, 109012130.

## GDP-L-Fuc biosynthesis, GDP-Man => GDP-L-Fuc (module M01016, complete in this genome)
Step 1: GDP-mannose => GDP-4-dehydro-6-deoxy-D-mannose. GDP-mannose <=> GDP-4-dehydro-6-deoxy-D-mannose + H2O (R00888, EC 4.2.1.47). Catalysed by GDPmannose 4,6-dehydratase: 109019459.
Step 2: GDP-4-dehydro-6-deoxy-D-mannose => GDP-L-fucose. GDP-L-fucose + NADP+ <=> GDP-4-dehydro-6-deoxy-D-mannose + NADPH + H+ (R05692, EC 1.1.1.271). Catalysed by GDP-L-fucose synthase: 108989545, 108993031.

## GDP-L-Fuc biosynthesis, L-Fuc => GDP-L-Fuc (module M01001, complete in this genome)
Step 1: L-Fucose => L-Fucose 1-phosphate. ATP + L-Fucose <=> ADP + L-Fucose 1-phosphate (R03161, EC 2.7.1.52). Catalysed by fucokinase / fucose-1-phosphate guanylyltransferase: 109010378.
Step 2: L-Fucose 1-phosphate => GDP-L-fucose. GTP + L-Fucose 1-phosphate <=> Diphosphate + GDP-L-fucose (R01951, EC 2.7.7.30). Catalysed by fucokinase / fucose-1-phosphate guanylyltransferase: 109010378.

## CMP-KDO biosynthesis, ribulose-5P => CMP-KDO (module M00063, partly present)
Step 1: D-Ribulose 5-phosphate => D-Arabinose 5-phosphate. D-Arabinose 5-phosphate <=> D-Ribulose 5-phosphate (R01530, EC 5.3.1.13). Catalysed by arabinose-5-phosphate isomerase: 108995968, 109021953.
Step 2: D-Arabinose 5-phosphate => 3-Deoxy-D-manno-octulosonate 8-phosphate. 3-Deoxy-D-manno-octulosonate 8-phosphate + Orthophosphate <=> Phosphoenolpyruvate + D-Arabinose 5-phosphate + H2O (R03254, EC 2.5.1.55). Catalysed by 2-dehydro-3-deoxyphosphooctonate aldolase (KDO 8-P synthase): 108989961, 109016879.
Step 3: 3-Deoxy-D-manno-octulosonate 8-phosphate => 3-Deoxy-D-manno-octulosonate. Reaction R03350. No gene is listed for this step.
Step 4: 3-Deoxy-D-manno-octulosonate => CMP-3-deoxy-D-manno-octulosonate. CTP + 3-Deoxy-D-manno-octulosonate <=> Diphosphate + CMP-3-deoxy-D-manno-octulosonate (R03351, EC 2.7.7.38). Catalysed by 3-deoxy-manno-octulosonate cytidylyltransferase (CMP-KDO synthetase): 108990605, 109012948.

## Further reactions
* D-Fructose 6-phosphate <=> D-Mannose 6-phosphate. D-Mannose 6-phosphate <=> D-Fructose 6-phosphate (R00772, EC 5.3.1.8). Catalysed by mannose-6-phosphate isomerase: 108988135.
* N-Acetyl-alpha-D-galactosamine 1-phosphate => UDP-N-acetyl-D-galactosamine. UTP + N-Acetyl-alpha-D-galactosamine 1-phosphate <=> Diphosphate + UDP-N-acetyl-D-galactosamine (R10183, EC 2.7.7.83). Catalysed by UDP-N-acetylglucosamine/UDP-N-acetylgalactosamine diphosphorylase: 108996252.
* N-Acetyl-D-glucosamine => N-Acetyl-D-glucosamine 6-phosphate. ATP + N-Acetyl-D-glucosamine <=> ADP + N-Acetyl-D-glucosamine 6-phosphate (R01201, EC 2.7.1.59). Catalysed by N-acetylglucosamine kinase: 108981971, 108990824, 118343834.
* alpha-D-Galactose 1-phosphate => UDP-alpha-D-galactose. UDP-glucose + alpha-D-Galactose 1-phosphate <=> D-Glucose 1-phosphate + UDP-alpha-D-galactose (R00955, EC 2.7.7.12). Catalysed by UDPglucose--hexose-1-phosphate uridylyltransferase: 109010559.
* UDP-glucuronate <=> UDP-D-galacturonate (R01385, EC 5.1.3.6). Catalysed by UDP-glucuronate 4-epimerase: 108981101, 109000715, 109008440, 109011165, 109011356, 109014753, 109019357.
* UDP-glucose <=> UDP-alpha-D-galactose (R00291, EC 5.1.3.2). Catalysed by UDP-glucose 4-epimerase: 108984435, 108993800, 108997019, 109019638.
* D-Glucose 1-phosphate => ADP-glucose. ATP + D-Glucose 1-phosphate <=> Diphosphate + ADP-glucose (R00948, EC 2.7.7.27). Catalysed by glucose-1-phosphate adenylyltransferase: 108981084, 108991357, 109000742, 109008672, 109010468, 109011804, 109020737.
* GDP-mannose <=> GDP-L-galactose (R00889, EC 5.1.3.18). Catalysed by GDP-D-mannose 3', 5'-epimerase: 108995811, 108998187.
* GDP-mannose <=> GDP-L-gulose (R07672, EC 5.1.3.18). Catalysed by GDP-D-mannose 3', 5'-epimerase: 108995811, 108998187.
* alpha-D-Glucose 6-phosphate <=> D-Fructose 6-phosphate (R13199, EC 5.3.1.9). Catalysed by glucose-6-phosphate isomerase: 108985058, 108995559.
* UDP-glucose => UDP-6-sulfoquinovose. UDP-glucose + Sulfite <=> UDP-6-sulfoquinovose + H2O (R05775, EC 3.13.1.1). Catalysed by UDP-sulfoquinovose synthase: 109020494.
* UDP-glucuronate => UDP-apiose. UDP-glucuronate <=> UDP-apiose + CO2 (R01386). Catalysed by UDP-apiose/xylose synthase: 108985441, 109000669.
* UDP-L-arabinose <=> UDP-L-arabinofuranose (R09009, EC 5.4.99.30). Catalysed by reversibly glycosylated polypeptide / UDP-arabinopyranose mutase: 108982406, 108988255, 108989488, 108994209, 108997873, 109004764.
* D-Fructose => D-Fructose 6-phosphate. ATP + D-Fructose <=> ADP + D-Fructose 6-phosphate (R00760, EC 2.7.1.1, 2.7.1.4). Catalysed by hexokinase: 108987230, 108994655, 109000874, 109018000, 109021721; fructokinase: 108992456, 108998652, 109001261, 109005478, 109021747.
* D-Glucosamine => D-Glucosamine 6-phosphate. ATP + D-Glucosamine <=> ADP + D-Glucosamine 6-phosphate (R01961, EC 2.7.1.1). Catalysed by hexokinase: 108987230, 108994655, 109000874, 109018000, 109021721.
* D-Galacturonate => 1-Phospho-alpha-D-galacturonate. ATP + D-Galacturonate <=> ADP + 1-Phospho-alpha-D-galacturonate (R01980, EC 2.7.1.44). Catalysed by galacturonokinase: 108992111.
* N-Acetyl-D-galactosamine => N-Acetyl-alpha-D-galactosamine 1-phosphate. N-Acetyl-D-galactosamine + ATP <=> N-Acetyl-alpha-D-galactosamine 1-phosphate + ADP (R08967, EC 2.7.1.157). Catalysed by N-acetylgalactosamine kinase: 108994829, 109010775.

## Modules complete in this genome
* UDP-Glc biosynthesis, Glc => UDP-Glc (M00549)
* UDP-GlcNAc biosynthesis, eukaryotes, Fru-6P => UDP-GlcNAc (M00892)
* UDP-L-Ara biosynthesis, L-Ala => UDP-L-Ala (M00998)
* GDP-L-Fuc biosynthesis, GDP-Man => GDP-L-Fuc (M01016)
* UDP-Xyl/L-Ara biosynthesis, UDP-Glc => UDP-Xyl => UDP-L-Ala (M00997)
* UDP-GlcA/GalA biosynthesis, UDP-Glc => UDP-GlcA => UDP-GalA (M00999)
* UDP-L-Rha biosynthesis, UDP-Glc => UDP-L-Rha (M01021)
* UDP-GlcA biosynthesis, myo-inositol => GlcA => UDP-GlcA (M00994)
* UDP-GlcNAc biosynthesis, GlcNAc => UDP-GlcNAc (M01003)
* GDP-Man biosynthesis, Man => GDP-Man (M01015)
* GDP-L-Fuc biosynthesis, L-Fuc => GDP-L-Fuc (M01001)
* GDP-Man biosynthesis, Fru-6P => GDP-Man (M01000)
